Tyrosine, Tryptophan, and Phenylalanine Metabolism in an organism or community that the file does not name
Subsystem of GCF_009874095.1 (pascalaldo/bigg_models_data), a genome-scale metabolic model of an organism or community that the file does not name. It holds 18 reactions and 23 genes.
The model file names no subsystems; reactions are grouped by the subsystem or pathway that their identifiers have in BiGG, VMH, KEGG or MetaCyc, so a group may be only a fragment of its pathway.

1. 3-deoxy-D-arabino-heptulosonate 7-phosphate synthetase, EC 2.5.1.54
   D-Erythrose 4-phosphate + H2O + Phosphoenolpyruvate → 2-Dehydro-3-deoxy-D-arabino-heptonate 7-phosphate + Phosphate  (cytosol)
   Genes: CLOINNGCF_009874095_09010

2. 3-dehydroquinate synthase, EC 4.2.3.4
   2-Dehydro-3-deoxy-D-arabino-heptonate 7-phosphate → 3-Dehydroquinate + Phosphate  (cytosol)
   Genes: CLOINNGCF_009874095_15380

3. 3-dehydroquinate dehydratase, irreversible, EC 4.2.1.10
   3-Dehydroquinate → 3-Dehydroshikimate + H2O  (cytosol)
   Genes: CLOINNGCF_009874095_06990 or CLOINNGCF_009874095_08965 or CLOINNGCF_009874095_17015

4. Shikimate dehydrogenase, EC 1.1.1.25, 1.1.1.282
   3-Dehydroshikimate + H+ + NADPH ⇌ NADP+ + Shikimate  (cytosol)
   Genes: CLOINNGCF_009874095_08990 or CLOINNGCF_009874095_09005

5. Phenylalanine transaminase, EC 2.6.1.1, 2.6.1.5, 2.6.1.57, 2.6.1.9
   2-Oxoglutarate + L-Phenylalanine ⇌ L-Glutamate + Phenylpyruvate  (cytosol)
   Genes: CLOINNGCF_009874095_02580 or CLOINNGCF_009874095_02590 or CLOINNGCF_009874095_04090 or CLOINNGCF_009874095_15865

6. Tyrosine transaminase, EC 2.6.1.1, 2.6.1.5, 2.6.1.57, 2.6.1.9
   2-Oxoglutarate + L-Tyrosine ⇌ 3-(4-Hydroxyphenyl)pyruvate + L-Glutamate  (cytosol)
   Genes: CLOINNGCF_009874095_02580 or CLOINNGCF_009874095_02590 or CLOINNGCF_009874095_04090 or CLOINNGCF_009874095_15865

7. 3-phosphoshikimate 1-carboxyvinyltransferase, EC 2.5.1.19
   Phosphoenolpyruvate + Shikimate 5-phosphate ⇌ 5-O-(1-Carboxyvinyl)-3-phosphoshikimate + Phosphate  (cytosol)
   Genes: CLOINNGCF_009874095_15365

8. Chorismate synthase, EC 4.2.3.5
   5-O-(1-Carboxyvinyl)-3-phosphoshikimate → Chorismate + Phosphate  (cytosol)
   Genes: CLOINNGCF_009874095_15375

9. Anthranilate synthase, EC 4.1.3.27
   Chorismate + L-Glutamine → Anthranilate + L-Glutamate + H+ + Pyruvate  (cytosol)
   Genes: CLOINNGCF_009874095_05405 or (CLOINNGCF_009874095_05400 and CLOINNGCF_009874095_05405)

10. Anthranilate phosphoribosyltransferase, EC 2.4.2.18
   Anthranilate + 5-Phospho-alpha-D-ribose 1-diphosphate → Diphosphate + N-(5-Phospho-D-ribosyl)anthranilate  (cytosol)
   Genes: CLOINNGCF_009874095_05405 or CLOINNGCF_009874095_05410

11. Phosphoribosylanthranilate isomerase (irreversible), EC 5.3.1.24
   N-(5-Phospho-D-ribosyl)anthranilate → 1-(2-Carboxyphenylamino)-1-deoxy-D-ribulose 5-phosphate  (cytosol)
   Genes: CLOINNGCF_009874095_05420

12. Indole-3-glycerol-phosphate synthase, EC 4.1.1.48
   1-(2-Carboxyphenylamino)-1-deoxy-D-ribulose 5-phosphate + H+ → C'-(3-Indolyl)-glycerol 3-phosphate + CO2 + H2O  (cytosol)
   Genes: CLOINNGCF_009874095_05415

13. Tryptophan synthase (indoleglycerol phosphate), EC 4.2.1.20
   C'-(3-Indolyl)-glycerol 3-phosphate + L-Serine → Glyceraldehyde 3-phosphate + H2O + L-Tryptophan  (cytosol)
   Genes: CLOINNGCF_009874095_05425 or (CLOINNGCF_009874095_05425 and CLOINNGCF_009874095_05430)

14. Tryptophan synthase (indoleglycerol phosphate), EC 4.1.2.8, 4.2.1.20
   C'-(3-Indolyl)-glycerol 3-phosphate → Glyceraldehyde 3-phosphate + Indole  (cytosol)
   Genes: CLOINNGCF_009874095_05425 or CLOINNGCF_009874095_05430

15. Tryptophan synthase (indole), EC 4.2.1.122, 4.2.1.20
   Indole + L-Serine → H2O + L-Tryptophan  (cytosol)
   Genes: CLOINNGCF_009874095_05425

16. Chorismate mutase, EC 5.4.99.5
   Chorismate → Prephenate  (cytosol)
   Genes: CLOINNGCF_009874095_09010 or CLOINNGCF_009874095_11780 or CLOINNGCF_009874095_15385

17. Prephenate dehydrogenase, EC 1.3.1.12
   NAD+ + Prephenate → 3-(4-Hydroxyphenyl)pyruvate + CO2 + NADH  (cytosol)
   Genes: CLOINNGCF_009874095_15360

18. Prephenate dehydratase, EC 4.2.1.51, 4.2.1.91
   H+ + Prephenate → CO2 + H2O + Phenylpyruvate  (cytosol)
   Genes: CLOINNGCF_009874095_15385

Genes: CLOINNGCF_009874095_05405, CLOINNGCF_009874095_05410, CLOINNGCF_009874095_05400, CLOINNGCF_009874095_09010, CLOINNGCF_009874095_11780, CLOINNGCF_009874095_15385, CLOINNGCF_009874095_15375, CLOINNGCF_009874095_15380, CLOINNGCF_009874095_06990, CLOINNGCF_009874095_08965, CLOINNGCF_009874095_17015, CLOINNGCF_009874095_05415, CLOINNGCF_009874095_02580, CLOINNGCF_009874095_02590, CLOINNGCF_009874095_04090, CLOINNGCF_009874095_15865, CLOINNGCF_009874095_15360, CLOINNGCF_009874095_05420, CLOINNGCF_009874095_15365, CLOINNGCF_009874095_08990, CLOINNGCF_009874095_09005, CLOINNGCF_009874095_05425, CLOINNGCF_009874095_05430